Gut microbiome atlas model msp_0054: Citrate cycle (TCA cycle)
Organism: Bacteroides nordii (metagenomic species pangenome msp_0054)
12 reactions.
The model file names no subsystems; reactions are grouped by the subsystem or pathway that their identifiers have in BiGG, VMH, KEGG or MetaCyc, so a group may be only a fragment of its pathway.

1. Oxalosuccinate:NADP+ oxidoreductase (decarboxylating) (rxn00199), EC 1.1.1.42
   H+ + Oxalosuccinate → CO2 + 2-Oxoglutarate  (cytosol)

2. 2-oxoglutarate:ferredoxin oxidoreductase (decarboxylating) (rxn14048), EC 1.2.7.3
   CoA + 2-Oxoglutarate + 2 Oxidizedferredoxin → CO2 + 2 H+ + Succinyl-CoA + 2 Reducedferredoxin  (cytosol)

3. Succinate:CoA ligase (ADP-forming) (rxn00285), EC 6.2.1.4, 6.2.1.5
   ATP + CoA + Succinate ⇌ ADP + Phosphate + Succinyl-CoA  (cytosol)

4. succinyl-CoA:enzyme N6-(dihydrolipoyl)lysine S-succinyltransferase (rxn01872), EC 2.3.1.61
   Succinyl-CoA + Dihydrolipoamide ⇌ CoA + S-Succinyldihydrolipoamide  (cytosol)

5. (S)-malate:NAD+ oxidoreductase (rxn00248), EC 1.1.1.37
   NAD + L-Malate ⇌ NADH + Oxaloacetate + H+  (cytosol)

6. Pyruvate:carbon-dioxide ligase (ADP-forming) (rxn00250), EC 6.4.1.1
   ATP + Pyruvate + H2CO3 ⇌ ADP + Phosphate + Oxaloacetate + H+  (cytosol)

7. Citrate oxaloacetate-lyase ((pro-3S)-CH2COO- -> acetyl-CoA) (rxn00256), EC 2.3.3.1, 2.3.3.3, 4.1.3.7
   H2O + Acetyl-CoA + Oxaloacetate → CoA + H+ + Citrate  (cytosol)

8. citrate hydro-lyase (rxn00974), EC 4.2.1.3, 4.2.1.4
   Citrate ⇌ H2O + cis-Aconitate  (cytosol)

9. isocitrate hydro-lyase (rxn01388), EC 4.2.1.3
   Isocitrate ⇌ H2O + cis-Aconitate  (cytosol)

10. (S)-Malate hydro-lyase (rxn00799), EC 4.2.1.2
   L-Malate ⇌ H2O + Fumarate  (cytosol)

11. Succinate:ubiquinone oxidoreductase (rxn06109), EC 1.3.5.1
   Succinate + Q ⇌ Fumarate + QH2  (cytosol)

12. Isocitrate:NADP+ oxidoreductase (decarboxylating) (rxn01387), EC 1.1.1.42
   NADPH + H+ + Oxalosuccinate → NADP + Isocitrate  (cytosol)